Cardiolipin Biosynthesis CL(15:0/a-15:0/i-15:0/22:0) (SMP0300529)

Organism: Mus musculus
Category: Metabolite Pathway / Metabolic

Summary:
Cardiolipin (CL) is an important component of the inner mitochondrial membrane where it constitutes about 20% of the total lipid composition. It is essential for the optimal function of numerous enzymes that are involved in mitochondrial energy metabolism (Wikipedia). Cardiolipin biosynthesis occurs mainly in the mitochondria, but there also exists an alternative synthesis route for CDP-diacylglycerol that takes place in the endoplasmic reticulum. This second route may supplement this pathway. All membrane-localized enzymes are coloured dark green in the image. First, dihydroxyacetone phosphate (or glycerone phosphate) from glycolysis is used by the cytosolic enzyme glycerol-3-phosphate dehydrogenase [NAD(+)] to synthesize sn-glycerol 3-phosphate. Second, the mitochondrial outer membrane enzyme glycerol-3-phosphate acyltransferase esterifies an acyl-group to the sn-1 position of sn-glycerol 3-phosphate to form 1-acyl-sn-glycerol 3-phosphate (lysophosphatidic acid or LPA). Third, the enzyme 1-acyl-sn-glycerol-3-phosphate acyltransferase converts LPA into phosphatidic acid (PA or 1,2-diacyl-sn-glycerol 3-phosphate) by esterifying an acyl-group to the sn-2 position of the glycerol backbone. PA is then transferred to the inner mitochondrial membrane to continue cardiolipin synthesis. Fourth, magnesium-dependent phosphatidate cytidylyltransferase catalyzes the conversion of PA into CDP-diacylglycerol. Fifth, CDP-diacylglycerol--glycerol-3-phosphate 3-phosphatidyltransferase synthesizes phosphatidylglycerophosphate (PGP). Sixth, phosphatidylglycerophosphatase and protein-tyrosine phosphatase dephosphorylates PGP to form phosphatidylglycerol (PG). Last, cardiolipin synthase catalyzes the synthesis of cardiolipin by transferring a phosphatidyl group from a second CDP-diacylglycerol to PG. It requires a divalent metal cation cofactor.

References:
PMID 3027100, PMID 3755721, PMID 3015943, PMID 1721057, PMID 16682971, PMID 16141072